iIS312_Epimastigote_20260219_7166 (ranaabarghout/kinGEMs): Cysteine Metabolism
Organism: an organism or community that the file does not name
6 reactions and 5 genes.
The model file names no subsystems; reactions are grouped by the subsystem or pathway that their identifiers have in BiGG, VMH, KEGG or MetaCyc, so a group may be only a fragment of its pathway.

1. Serine O-acetyltransferase, EC 2.3.1.30
   Acetyl-CoA + L-Serine -> O-Acetyl-L-serine + CoA  (cytosol)
   Genes: TCDM_02781
   Rhea 24560, 24563; KEGG R00586; MetaNetX MNXR104275

2. O-acetyl-L-serine sulfhydrylase, EC 2.5.1.47
   O-Acetyl-L-serine + Thiosulfate -> Acetate + S-Sulfo-L-cysteine  (cytosol)
   Genes: TCDM_02303
   Rhea 30891, 30893; KEGG R03132; MetaNetX MNXR95415

3. Cysteine synthase, EC 2.5.1.47, 2.5.1.65
   O-Acetyl-L-serine + Hydrogen sulfide -> Acetate + L-Cysteine  (cytosol)
   Genes: TCDM_02303
   Rhea 14829, 14831; KEGG R00897; MetaNetX MNXR97007

4. Cysteine transaminase, EC 2.6.1.3, 2.6.1.1
   2-Oxoglutarate + L-Cysteine -> L-Glutamate + Mercaptopyruvate  (cytosol)
   Genes: TCDM_00869 or TCDM_03633
   Rhea 17444, 17442; KEGG R00896, R00895; MetaNetX MNXR96990 Closed in the default model.

5. 3-mercaptopyruvate sulfurtransferase, EC 2.8.1.2
   Hydrogen cyanide + Mercaptopyruvate -> H+ + Pyruvate + Thiocyanate  (cytosol)
   Genes: TCDM_01945
   Rhea 21741, 21740; KEGG R03106; MetaNetX MNXR138585 Closed in the default model.

6. Cysteine synthase (Thiosulfate)
   O-Acetyl-L-serine + Reduced tryparedoxin + Thiosulfate -> Acetate + L-Cysteine + H+ + Sulfite + Oxidized tryparedoxin  (cytosol)
   Genes: TCDM_02303